poh1_transposed_filled_constrained (YahyaFarooqi/AntiGEM): Glycine and Serine Metabolism
Organism: Bacillus subtilis subsp. subtilis str. 168
4 reactions and 4 genes.
The model file names no subsystems; reactions are grouped by the subsystem or pathway that their identifiers have in BiGG, VMH, KEGG or MetaCyc, so a group may be only a fragment of its pathway.

1. Phosphoglycerate dehydrogenase, EC 1.1.1.95
   3-Phospho-D-glycerate + NAD+ <-> 3-Phosphohydroxypyruvate + H+ + NADH  (cytosol)
   Genes: serA [BSU23070]
   Rhea 12644, 12643; KEGG R01513; MetaNetX MNXR102527

2. Phosphoserine transaminase, EC 2.6.1.52
   3-Phosphohydroxypyruvate + L-Glutamate <-> 2-Oxoglutarate + O-Phospho-L-serine  (cytosol)
   Genes: serC [BSU10020]
   Rhea 14331, 14329; KEGG R04173; MetaNetX MNXR103225

3. Phosphoserine phosphatase (L-serine), EC 3.1.3.3
   H2O + O-Phospho-L-serine -> Phosphate + L-Serine  (cytosol)
   Genes: rsbX [BSU04740]
   Rhea 21208, 21211; KEGG R00582; MetaNetX MNXR103260

4. Glycine hydroxymethyltransferase, reversible, EC 2.1.2.1
   L-Serine + 5,6,7,8-Tetrahydrofolate <-> Glycine + H2O + 5,10-Methylenetetrahydrofolate  (cytosol)
   Genes: glyA [BSU36900]
   Rhea 15481, 15483; KEGG R00945; MetaNetX MNXR100142

Genes: glyA, serC, rsbX, serA